AGORA2 Acinetobacter lwoffii NIPH 478: Glycine, serine, alanine, and threonine metabolism
Organism: Acinetobacter lwoffii NIPH 478
19 reactions and 29 genes.

1. O3-acetyl-L-serine:pyrazole 1-(2-amino-2-carboxyethyl)transferase
   O-Acetyl-L-serine + Pyrazole <=> Acetate + beta-Pyrazol-1-ylalanine + proton  (cytosol)
   Genes: WP_005106657.1

2. aspartate kinase, irreversible
   L-aspartate + ATP => 4-Phospho-L-aspartate + ADP  (cytosol)
   Genes: 1217668.3.676.peg

3. aspartate-semialdehyde dehydrogenase, EC 1.2.1.11
   L-Aspartate 4-semialdehyde + Nicotinamide adenine dinucleotide phosphate + hydrogenphosphate <=> 4-Phospho-L-aspartate + proton + Nicotinamide adenine dinucleotide phosphate - reduced  (cytosol)
   Genes: 1217668.3.2167_2.peg
   MetaNetX MNXR832

4. choline dehydrogenase, EC 1.1.1.-, 1.1.1.1
   Choline + Nicotinamide adenine dinucleotide => betaine aldehyde + proton + Nicotinamide adenine dinucleotide - reduced  (cytosol)
   Genes: (WP_005106926.1 or F923_RS05260) or (F923_RS00480 or F923_RS02145 or F923_RS12855 or PYW33_RS03875 or F923_RS04080)
   Rhea 33054; KEGG R08557; MetaNetX MNXR96697

5. betaine-aldehyde dehydrogenase, EC 1.2.1.8
   betaine aldehyde + Water + Nicotinamide adenine dinucleotide => glycine betaine + 2 proton + Nicotinamide adenine dinucleotide - reduced  (cytosol)
   Genes: F923_RS05255
   Rhea 15308; KEGG R02565; MetaNetX MNXR96237

6. betaine-aldehyde dehydrogenase, EC 1.2.1.8
   betaine aldehyde + Water + Nicotinamide adenine dinucleotide phosphate => glycine betaine + 2 proton + Nicotinamide adenine dinucleotide phosphate - reduced  (cytosol)
   Genes: F923_RS05255
   Rhea 30070; KEGG R02566; MetaNetX MNXR96238

7. glycine cleavage complex, EC 2.1.2.10
   S-Aminomethyldihydrolipoylprotein + 5,6,7,8-Tetrahydrofolate => Dihydrolipolprotein + 5,10-Methylenetetrahydrofolate + Ammonium  (cytosol)
   Genes: (F923_RS04860 and unknown gene) or (F923_RS02735 or WP_005106397.1)
   MetaNetX MNXR82977

8. glycine-cleavage complex, EC 1.8.1.4
   Dihydrolipolprotein + Nicotinamide adenine dinucleotide => proton + Lipoylprotein + Nicotinamide adenine dinucleotide - reduced  (cytosol)
   Genes: F923_RS00830 or (unknown gene and F923_RS04860) or unknown genes and F923_RS04860)
   MetaNetX MNXR2572

9. Glycine Hydroxymethyltransferase, Reversible, EC 2.1.2.1
   L-serine + 5,6,7,8-Tetrahydrofolate <=> Glycine + Water + 5,10-Methylenetetrahydrofolate  (cytosol)
   Genes: 1217668.3.631.peg
   Rhea 15484; KEGG R00945; MetaNetX MNXR100142

10. glycerate dehydrogenase, EC 1.1.1.29
   proton + 3-hydroxypyruvate + Nicotinamide adenine dinucleotide - reduced <=> D-glycerate + Nicotinamide adenine dinucleotide  (cytosol)
   Genes: F923_RS07165 or F923_RS07165 or F923_RS07165
   MetaNetX MNXR2769

11. Glycerate dehydrogenase (NADP), EC 1.1.1.79, 1.1.1.81
   proton + 3-hydroxypyruvate + Nicotinamide adenine dinucleotide phosphate - reduced <=> D-glycerate + Nicotinamide adenine dinucleotide phosphate  (cytosol)
   Genes: F923_RS07165 or F923_RS07165
   MetaNetX MNXR3016

12. homoserine dehydrogenase (NADH), EC 1.1.1.3
   L-homoserine + Nicotinamide adenine dinucleotide <=> L-Aspartate 4-semialdehyde + proton + Nicotinamide adenine dinucleotide - reduced  (cytosol)
   Genes: 1217668.3.2751.peg
   MetaNetX MNXR3044

13. homoserine dehydrogenase (NADPH), EC 1.1.1.3
   L-homoserine + Nicotinamide adenine dinucleotide phosphate <=> L-Aspartate 4-semialdehyde + proton + Nicotinamide adenine dinucleotide phosphate - reduced  (cytosol)
   Genes: 1217668.3.2751.peg
   MetaNetX MNXR3045

14. homoserine kinase, EC 2.7.1.39
   ATP + L-homoserine => ADP + proton + O-phosphonato-L-homoserine(2-)  (cytosol)
   Genes: 1217668.3.1762_6.peg or 1217668.3.2332_6.peg
   Rhea 13988; KEGG R01771; MetaNetX MNXR100737

15. Threonine Synthase, EC 4.2.3.1
   Water + O-phosphonato-L-homoserine(2-) => hydrogenphosphate + L-threonine  (cytosol)
   Genes: 1217668.3.2750.peg
   KEGG R01466; MetaNetX MNXR104846

16. L-Threonine Deaminase, EC 4.3.1.19
   L-threonine => 2-Oxobutanoate + Ammonium  (cytosol)
   Genes: 1217668.3.1250_3.peg
   KEGG R00996; MetaNetX MNXR104714

17. 3-Phospho-D-glycerateNAD+ 2-oxidoreductase, EC 1.1.1.95
   3-Phospho-D-glycerate + Nicotinamide adenine dinucleotide <=> 3-phosphonatooxypyruvate(3-) + proton + Nicotinamide adenine dinucleotide - reduced  (cytosol)
   Genes: 1217668.3.1071.peg or 1217668.3.2223.peg or 1217668.3.2868.peg
   MetaNetX MNXR4184

18. Phosphoserine Transaminase, EC 2.6.1.52
   3-phosphonatooxypyruvate(3-) + L-glutamate => 2-Oxoglutarate + O-Phospho-L-serine  (cytosol)
   Genes: 1217668.3.525_2.peg
   Rhea 14332; KEGG R04173; MetaNetX MNXR103225

19. Phosphoserine Phosphatase (L-Serine), EC 3.1.3.3
   Water + O-Phospho-L-serine => hydrogenphosphate + L-serine  (cytosol)
   Genes: 1217668.3.1390_4.peg or 1217668.3.2184_4.peg or 1217668.3.2444_4.peg
   Rhea 21211; KEGG R00582; MetaNetX MNXR103260